One subsystem of Path2Models BMID000000141325, a genome-scale metabolic model of Neosartorya fumigata (strain ATCC MYA-4609 / Af293 / CBS 101355 / FGSC A1100): 21 reactions and 26 genes.
The model assigns no subsystems; reactions are grouped by the KEGG pathway of their KEGG reaction, so a group may be only a fragment of its pathway. Arrows are two-way because the pipeline did not curate directions.

1. Acetyl-CoA:acetyl-CoA C-acetyltransferase, EC 2.3.1.16, 2.3.1.9
   CoA + acetoacetyl-CoA(4-) <-> 2 acetyl-CoA(4-)  (intracellular)
   Genes: erg10 or erg10B

2. 3-Oxopropanoate:NAD+ oxidoreductase (decarboxylating, CoA-acetylating), EC 1.2.1.-, 1.2.1.18, 1.2.1.27
   CoA + 3-oxopropanoate + NAD(+) <-> NADH(2-) + CO(2) + acetyl-CoA(4-)  (intracellular)
   Genes: AFUA_4G12870

3. 3-Oxopropanoate:NADP+ oxidoreductase (decarboxylating, CoA-acetylating), EC 1.2.1.-, 1.2.1.18
   CO(2) + acetyl-CoA(4-) + NADPH <-> CoA + 3-oxopropanoate + NADP(+)  (intracellular)
   Genes: AFUA_4G12870

4. beta-alanine:2-oxoglutarate aminotransferase, EC 2.6.1.19, 2.6.1.55
   3-oxopropanoate + L-glutamate <-> beta-alanine zwitterion + 2-oxoglutarate  (intracellular)
   Genes: gatA

5. L-Alanine:3-oxopropanoate aminotransferase, EC 2.6.1.18
   3-oxopropanoate + L-alanine zwitterion <-> beta-alanine zwitterion + pyruvate  (intracellular)
   Genes: gatA

6. (2S,3R)-3-hydroxybutane-1,2,3-tricarboxylate pyruvate-lyase (succinate-forming), EC 4.1.3.30
   pyruvate + succinate(2-) <-> (2S,3R)-3-hydroxybutane-1,2,3-tricarboxylate  (intracellular)
   Genes: AFUA_2G00120 or AFUA_2G00540 or AFUA_2G03820 or AFUA_4G02820

7. 3-oxopropanoate:NADP+ oxidoreductase (CoA-malonylating), EC 1.2.1.-, 1.2.1.18, 1.2.1.75
   H(+) + malonyl-CoA(5-) + NADPH <-> CoA + 3-oxopropanoate + NADP(+)  (intracellular)
   Genes: AFUA_4G12870

8. Acetyl-CoA:carbon-dioxide ligase (ADP-forming), EC 6.4.1.2
   H(+) + malonyl-CoA(5-) + ADP + phosphate <-> acetyl-CoA(4-) + ATP + bicarbonate  (intracellular)
   Genes: AFUA_2G08670

9. (S)-Methylmalonate semialdehyde:NAD+ oxidoreductase (CoA-propanoylating), EC 1.2.1.27
   CoA + NAD(+) + (S)-methylmalonate semialdehyde <-> NADH(2-) + CO(2) + propionyl-CoA(4-)  (intracellular)
   Genes: AFUA_4G12870

10. 3-Oxopropanoate:NAD+ oxidoreductase (decarboxylating, CoA-acetylating), EC 1.2.1.18
   H(+) + NADH(2-) + (R)-methylmalonyl-CoA(5-) <-> CoA + NAD(+) + (S)-methylmalonate semialdehyde  (intracellular)
   Genes: AFUA_4G12870

11. 2-Hydroxybutyrate:NAD+ oxidoreductase, EC 1.1.1.27
   H(+) + NADH(2-) + 2-oxobutanoate <-> 2-hydroxybutyrate + NAD(+)  (intracellular)
   Genes: AFUA_5G14800

12. Propionyladenylate:CoA propionyltransferase, EC 6.2.1.1, 6.2.1.17
   H(+) + AMP + propionyl-CoA(4-) <-> CoA + propanoyl-AMP(1-)  (intracellular)
   Genes: AFUA_2G07780 or AFUA_8G00500 or facA

13. ATP:propanoate adenylyltransferase, EC 2.8.3.1, 6.2.1.1, 6.2.1.17
   H(+) + ATP + propionate <-> diphosphate(3-) + propanoyl-AMP(1-)  (intracellular)
   Genes: AFUA_2G07780 or AFUA_8G00500 or facA

14. Propanoyl-CoA:(acceptor) 2,3-oxidoreductase, EC 1.3.8.7, 1.3.99.3
   Electron-transferring flavoprotein + propionyl-CoA(4-) <-> a reduced electron-transfer flavoprotein + acryloyl-CoA(4-)  (intracellular)
   Genes: AFUA_5G06500 or AFUA_7G06510

15. 3-Hydroxypropionyl-CoA hydro-lyase, EC 4.2.1.116, 4.2.1.17
   H2O + acryloyl-CoA(4-) <-> 3-hydroxypropanoyl-CoA(4-)  (intracellular)
   Genes: echA

16. R03158, EC 3.1.2.4
   H(+) + CoA + 3-hydroxypropanoate <-> 3-hydroxypropanoyl-CoA(4-) + H2O  (intracellular)
   Genes: AFUA_5G12790

17. 2-Hydroxybutane-1,2,3-tricarboxylate hydro-lyase, EC 4.2.1.79
   (2R,3S)-2-methylcitrate <-> (Z)-but-2-ene-1,2,3-tricarboxylate + H2O  (intracellular)
   Genes: AFUA_2G13610 or AFUA_6G03730

18. ATP:propanoate phosphotransferase, EC 2.7.2.1, 2.7.2.15
   ATP + propionate <-> propanoyl phosphate + ADP  (intracellular)
   Genes: AFUA_3G10750

19. 1-aminocyclopropane-1-carboxylate aminohydrolase (isomerizing), EC 3.5.99.7
   NH4(+) + 2-oxobutanoate <-> 1-aminocyclopropanecarboxylic acid zwitterion + H2O  (intracellular)
   Genes: AFUA_2G01030 or AFUA_5G03420

20. Succinate:CoA ligase (ADP-forming), EC 6.2.1.4, 6.2.1.5
   ADP + phosphate + succinyl-CoA(5-) <-> CoA + succinate(2-) + ATP  (intracellular)
   Genes: AFUA_1G10830 or AFUA_4G00290 or AFUA_4G04520 or AFUA_5G06130

21. Succinate:CoA ligase (GDP-forming), EC 6.2.1.4
   H(+) + CoA + succinate(2-) + GTP <-> GDP(2-) + phosphate + succinyl-CoA(5-)  (intracellular)
   Genes: AFUA_1G10830 or AFUA_4G00290 or AFUA_4G04520 or AFUA_5G06130

Genes: AFUA_1G10830, AFUA_4G00290, AFUA_4G04520, AFUA_5G06130, erg10, erg10B, AFUA_4G12870, echA, AFUA_5G12790, gatA, AFUA_2G08670, AFUA_2G13610, AFUA_6G03730, AFUA_2G07780, AFUA_8G00500, facA, AFUA_3G10750, AFUA_2G00120, AFUA_2G00540, AFUA_2G03820, AFUA_4G02820, AFUA_5G06500, AFUA_7G06510, AFUA_2G01030, AFUA_5G03420, AFUA_5G14800

Subsystem: Propanoate metabolism